Path2Models BMID000000141288: Glycolysis / Gluconeogenesis
Organism: Eubacterium eligens (strain ATCC 27750 / VPI C15-48)
39 reactions and 51 genes.
The model assigns no subsystems; reactions are grouped by the KEGG pathway of their KEGG reaction, so a group may be only a fragment of its pathway. Arrows are two-way because the pipeline did not curate directions.

1. D-fructose-1,6-bisphosphate D-glyceraldehyde-3-phosphate-lyase (glycerone-phosphate-forming), EC 4.1.2.13
   D-fructofuranose 1,6-bisphosphate(4-) <=> D-glyceraldehyde 3-phosphate + glycerone phosphate  (intracellular)
   Genes: fba [EUBELI_01833] or MetaCyc_GH1N_1832_MONOMER
   KEGG R01068, R01070

2. D-glyceraldehyde-3-phosphate:NAD+ oxidoreductase (phosphorylating), EC 1.2.1.12, 1.2.1.13, 1.2.1.59
   H(+) + NADH(2-) + 3-phosphonato-D-glyceroyl phosphate(4-) <=> D-glyceraldehyde 3-phosphate + NAD(+) + phosphate  (intracellular)
   Genes: gap [EUBELI_01190]
   KEGG R01061

3. D-glyceraldehyde-3-phosphate aldose-ketose-isomerase, EC 5.3.1.1
   glycerone phosphate <=> D-glyceraldehyde 3-phosphate  (intracellular)
   Genes: tpiA [EUBELI_01188] or MetaCyc_GH1N_1188_MONOMER
   KEGG R01015

4. D-glyceraldehyde-3-phosphate:NADP+ oxidoreductase (phosphorylating), EC 1.2.1.13, 1.2.1.59
   H(+) + 3-phosphonato-D-glyceroyl phosphate(4-) + NADPH <=> NADP(+) + D-glyceraldehyde 3-phosphate + phosphate  (intracellular)
   Genes: gap [EUBELI_01190] or MetaCyc_GH1N_1190_MONOMER
   KEGG R01063

5. D-glyceraldehyde 3-phosphate:NADP+ oxidoreductase, EC 1.2.1.9
   H2O + NADP(+) + D-glyceraldehyde 3-phosphate <=> 2 H(+) + 3-phospho-D-glycerate + NADPH  (intracellular)
   Genes: MetaCyc_GH1N_1190_MONOMER
   KEGG R01058

6. 2-Phospho-D-glycerate 2,3-phosphomutase, EC 5.4.2.1, 5.4.2.4
   3-phospho-D-glycerate <=> 2-phospho-D-glycerate  (intracellular)
   Genes: EUBELI_RS01390 [EUBELI_00289] or EUBELI_RS01700 [EUBELI_00350] or gpmI [EUBELI_01187] or MetaCyc_GH1N_289_MONOMER or MetaCyc_GH1N_350_MONOMER or MetaCyc_GH1N_1187_MONOMER
   KEGG R01518

7. 2-phospho-D-glycerate hydro-lyase (phosphoenolpyruvate-forming), EC 4.2.1.11
   H2O + phosphoenolpyruvate <=> 2-phospho-D-glycerate  (intracellular)
   Genes: eno [EUBELI_01395] or MetaCyc_GH1N_1395_MONOMER
   KEGG R00658

8. ATP:3-phospho-D-glycerate 1-phosphotransferase, EC 2.7.2.3
   3-phosphonato-D-glyceroyl phosphate(4-) + ADP <=> 3-phospho-D-glycerate + ATP  (intracellular)
   Genes: EUBELI_RS05760 [EUBELI_01189] or MetaCyc_GH1N_1189_MONOMER
   KEGG R01512

9. D-glyceraldehyde-3-phosphate:ferredoxin oxidoreductase, EC 1.2.7.5, 1.2.7.6
   2 H(+) + 3-phospho-D-glycerate + 2 reduced ferredoxin <=> 2 oxidized ferredoxin + H2O + D-glyceraldehyde 3-phosphate  (intracellular)
   KEGG R07159

10. pyruvate:ferredoxin 2-oxidoreductase (CoA-acetylating), EC 1.2.7.-, 1.2.7.1
   H(+) + CO(2) + reduced ferredoxin + acetyl-CoA(4-) <=> CoA + oxidized ferredoxin + pyruvate  (intracellular)
   Genes: pflB [EUBELI_20055] or nifJ [EUBELI_00741]
   KEGG R01196

11. (S)-Lactate:NAD+ oxidoreductase, EC 1.1.1.27
   H(+) + NADH(2-) + pyruvate <=> (S)-lactate + NAD(+)  (intracellular)
   Genes: EUBELI_RS10505 [EUBELI_20026] or MetaCyc_GH1N_2095_MONOMER
   KEGG R00703

12. Acetaldehyde:NAD+ oxidoreductase, EC 1.17.1.4, 1.2.1.18, 1.2.1.19, 1.2.1.21, 1.2.1.22, 1.2.1.24, 1.2.1.28, 1.2.1.3, 1.2.1.31, 1.2.1.32, 1.2.1.36, 1.2.1.39, 1.2.1.41, 1.2.1.46, 1.2.1.47, 1.2.1.48, 1.2.1.5, 1.2.1.69, 1.2.1.8, 1.5.1.12
   H2O + acetaldehyde + NAD(+) <=> 2 H(+) + NADH(2-) + acetate  (intracellular)
   Genes: EUBELI_RS02065 [EUBELI_00427] or MetaCyc_GH1N_427_MONOMER
   KEGG R00710

13. Acetaldehyde:NADP+ oxidoreductase, EC 1.2.1.3, 1.2.1.4, 1.2.1.5
   H2O + NADP(+) + acetaldehyde <=> 2 H(+) + acetate + NADPH  (intracellular)
   Genes: EUBELI_RS02065 [EUBELI_00427]
   KEGG R00711

14. Acetate:CoA ligase (AMP-forming), EC 6.2.1.1
   diphosphate(3-) + AMP + acetyl-CoA(4-) <=> CoA + acetate + ATP  (intracellular)
   Genes: MetaCyc_GH1N_1907_MONOMER
   KEGG R00235

15. ethanol:NAD+ oxidoreductase, EC 1.1.1.1, 1.1.1.6, 1.1.1.71, 1.1.1.78
   H(+) + NADH(2-) + acetaldehyde <=> ethanol + NAD(+)  (intracellular)
   Genes: EUBELI_RS07220 [EUBELI_01490] or adhE [EUBELI_02054] or MetaCyc_GH1N_428_MONOMER or MetaCyc_GH1N_1489_MONOMER or MetaCyc_GH1N_2053_MONOMER
   KEGG R00754

16. Ethanol:NADP+ oxidoreductase, EC 1.1.1.1, 1.1.1.184, 1.1.1.191, 1.1.1.2, 1.1.1.21, 1.1.1.215, 1.1.1.263, 1.1.1.265, 1.1.1.283, 1.1.1.71, 1.1.1.72, 1.1.1.79, 1.1.1.91
   H(+) + NADPH + acetaldehyde <=> ethanol + NADP(+)  (intracellular)
   Genes: EUBELI_RS07220 [EUBELI_01490] or adhE [EUBELI_02054]
   KEGG R00746

17. ethanol:cytochrome c oxidoreductase, EC 1.1.2.8
   2 H(+) + 2 ferrocytochrome c + acetaldehyde <=> 2 ferricytochrome c + ethanol  (intracellular)
   Genes: EUBELI_RS07220 [EUBELI_01490] or adhE [EUBELI_02054]
   KEGG R05198

18. ethanol:cytochrome c oxidoreductase, EC 1.1.2.7
   2 H(+) + 2 a reduced cytochrome cL + acetaldehyde <=> ethanol + 2 Cytochrome cL  (intracellular)
   Genes: EUBELI_RS07220 [EUBELI_01490] or adhE [EUBELI_02054]
   KEGG R09127

19. ATP:pyruvate 2-O-phosphotransferase, EC 2.7.1.40
   pyruvate + ATP <=> H(+) + ADP + phosphoenolpyruvate  (intracellular)
   Genes: pyk [EUBELI_01133] or MetaCyc_GH1N_1133_MONOMER
   KEGG R00200

20. ATP:oxaloacetate carboxy-lyase (transphosphorylating;phosphoenolpyruvate-forming), EC 4.1.1.49
   CO(2) + ADP + phosphoenolpyruvate <=> ATP + oxaloacetate  (intracellular)
   Genes: pckA [EUBELI_01169] or MetaCyc_GH1N_1169_MONOMER
   KEGG R00341

21. GTP:oxaloacetate carboxy-lyase (adding GTP;phosphoenolpyruvate-forming), EC 4.1.1.32
   H(+) + oxaloacetate + GTP <=> CO(2) + GDP(2-) + phosphoenolpyruvate  (intracellular)
   Genes: pckA [EUBELI_01169] or MetaCyc_GH1N_1169_MONOMER
   KEGG R00431

22. pyruvate:thiamin diphosphate acetaldehydetransferase (decarboxylating), EC 1.2.4.1, 2.2.1.6, 4.1.1.1
   H(+) + H(+) + pyruvate + Thiamine diphosphate <=> CO(2) + 2-Hydroxyethyl-ThPP  (intracellular)
   Genes: ilvB [EUBELI_00763] or ilvN [EUBELI_01374]
   KEGG R00014

23. ITP:oxaloacetate carboxy-lyase (adding ITP; phosphoenolpyruvate-forming), EC 4.1.1.32, 4.1.1.49
   H(+) + CO(2) + phosphoenolpyruvate + IDP <=> ITP(3-) + oxaloacetate  (intracellular)
   Genes: pckA [EUBELI_01169]
   KEGG R00726

24. ATP:D-fructose-6-phosphate 1-phosphotransferase, EC 2.7.1.11
   H(+) + D-fructofuranose 1,6-bisphosphate(4-) + ADP <=> ATP + beta-D-fructofuranose 6-phosphate(2-)  (intracellular)
   Genes: EUBELI_RS00305 [EUBELI_00060] or EUBELI_RS00325 [EUBELI_00064] or EUBELI_RS02330 [EUBELI_00483] or pfkA [EUBELI_01680] or EUBELI_RS12555 [EUBELI_20473] or MetaCyc_GH1N_60_MONOMER or MetaCyc_GH1N_64_MONOMER or MetaCyc_GH1N_483_MONOMER or MetaCyc_GH1N_1679_MONOMER
   KEGG R00756, R04779

25. D-Fructose-1,6-bisphosphate 1-phosphohydrolase, EC 3.1.3.11
   H2O + D-fructofuranose 1,6-bisphosphate(4-) <=> beta-D-fructofuranose 6-phosphate(2-) + phosphate  (intracellular)
   Genes: EUBELI_RS12555 [EUBELI_20473] or EUBELI_RS00305 [EUBELI_00060] or EUBELI_RS00325 [EUBELI_00064] or EUBELI_RS02330 [EUBELI_00483] or pfkA [EUBELI_01680] or MetaCyc_GH1N_2540_MONOMER
   KEGG R00762, R04780

26. alpha-D-Glucose 6-phosphate ketol-isomerase, EC 5.3.1.9
   beta-D-fructofuranose 6-phosphate(2-) <=> alpha-D-glucose 6-phosphate(2-)  (intracellular)
   Genes: EUBELI_RS00250 [EUBELI_00049] or MetaCyc_GH1N_49_MONOMER
   KEGG R02740

27. alpha-D-Glucose 1-phosphate 1,6-phosphomutase, EC 5.4.2.10, 5.4.2.2, 5.4.2.5, 5.4.2.6, 5.4.2.8
   alpha-D-glucose 6-phosphate(2-) <=> alpha-D-glucose 1-phosphate(2-)  (intracellular)
   Genes: EUBELI_RS07805 [EUBELI_01623] or MetaCyc_GH1N_1622_MONOMER
   KEGG R00959

28. alpha-D-Glucose 6-phosphate ketol-isomerase, EC 5.1.3.15, 5.3.1.9
   alpha-D-glucose 6-phosphate(2-) <=> beta-D-glucose 6-phosphate(2-)  (intracellular)
   Genes: EUBELI_RS00250 [EUBELI_00049]
   KEGG R02739

29. D-glucose-6-phosphate aldose-ketose-isomerase, EC 5.3.1.9
   beta-D-fructofuranose 6-phosphate(2-) <=> beta-D-glucose 6-phosphate(2-)  (intracellular)
   Genes: EUBELI_RS00250 [EUBELI_00049] or MetaCyc_GH1N_49_MONOMER
   KEGG R00771, R03321

30. ATP:beta-D-glucose 6-phosphotransferase, EC 2.7.1.1, 2.7.1.2
   H(+) + beta-D-glucose 6-phosphate(2-) + ADP <=> beta-D-glucose + ATP  (intracellular)
   Genes: EUBELI_RS09610 [EUBELI_01997] or MetaCyc_GH1N_1996_MONOMER
   KEGG R01600

31. D-glucose 1-epimerase, EC 5.1.3.3
   beta-D-glucose <=> alpha-D-glucose  (intracellular)
   Genes: EUBELI_RS12795 [EUBELI_20527]
   KEGG R01602

32. ATP:alpha-D-glucose 6-phosphotransferase, EC 2.7.1.1, 2.7.1.2
   H(+) + alpha-D-glucose 6-phosphate(2-) + ADP <=> ATP + alpha-D-glucose  (intracellular)
   Genes: EUBELI_RS09610 [EUBELI_01997]
   KEGG R01786

33. alpha-D-Glucose 6-phosphate phosphohydrolase, EC 3.1.3.9
   H2O + alpha-D-glucose 6-phosphate(2-) <=> phosphate + alpha-D-glucose  (intracellular)
   Genes: EUBELI_RS09610 [EUBELI_01997]
   KEGG R01788

34. Polyphosphate:D-glucose 6-phosphotransferase, EC 2.7.1.63
   an oligophosphate + alpha-D-glucose <=> an oligophosphate + alpha-D-glucose 6-phosphate(2-)  (intracellular)
   Genes: EUBELI_RS09610 [EUBELI_01997]
   KEGG R02189

35. Polyphosphate:D-glucose 6-phosphotransferase, EC 2.7.1.63
   beta-D-glucose + an oligophosphate <=> an oligophosphate + beta-D-glucose 6-phosphate(2-)  (intracellular)
   Genes: EUBELI_RS09610 [EUBELI_01997]
   KEGG R02187

36. ADP:D-glucose 6-phosphotransferase, EC 2.7.1.147
   H(+) + AMP + beta-D-glucose 6-phosphate(2-) <=> beta-D-glucose + ADP  (intracellular)
   Genes: EUBELI_RS09610 [EUBELI_01997]
   KEGG R09086

37. ADP:D-glucose 6-phosphotransferase, EC 2.7.1.147
   H(+) + AMP + alpha-D-glucose 6-phosphate(2-) <=> ADP + alpha-D-glucose  (intracellular)
   Genes: EUBELI_RS09610 [EUBELI_01997]
   KEGG R09085

38. ADP:D-fructose-6-phosphate 1-phosphotransferase, EC 2.7.1.146
   H(+) + AMP + D-fructofuranose 1,6-bisphosphate(4-) <=> ADP + beta-D-fructofuranose 6-phosphate(2-)  (intracellular)
   Genes: EUBELI_RS00305 [EUBELI_00060] or EUBELI_RS00325 [EUBELI_00064] or EUBELI_RS02330 [EUBELI_00483] or pfkA [EUBELI_01680] or EUBELI_RS12555 [EUBELI_20473]
   KEGG R05805, R09084

39. 3-phospho-D-glycerate 1,2-phosphomutase, EC 5.4.2.1, 5.4.2.4
   H(+) + 2,3-bisphosphonato-D-glycerate(5-) <=> 3-phosphonato-D-glyceroyl phosphate(4-)  (intracellular)
   Genes: MetaCyc_GH1N_1187_MONOMER
   KEGG R01662

Genes: fba, MetaCyc_GH1N_1832_MONOMER, EUBELI_RS02065, MetaCyc_GH1N_427_MONOMER, EUBELI_RS07220, adhE, MetaCyc_GH1N_428_MONOMER, MetaCyc_GH1N_1489_MONOMER, MetaCyc_GH1N_2053_MONOMER, EUBELI_RS10505, MetaCyc_GH1N_2095_MONOMER, pyk, MetaCyc_GH1N_1133_MONOMER, eno, MetaCyc_GH1N_1395_MONOMER, EUBELI_RS01390, EUBELI_RS01700, gpmI, MetaCyc_GH1N_289_MONOMER, MetaCyc_GH1N_350_MONOMER, MetaCyc_GH1N_1187_MONOMER, gap, tpiA, MetaCyc_GH1N_1188_MONOMER, EUBELI_RS00305, EUBELI_RS00325, EUBELI_RS02330, pfkA, EUBELI_RS12555, MetaCyc_GH1N_60_MONOMER, MetaCyc_GH1N_64_MONOMER, MetaCyc_GH1N_483_MONOMER, MetaCyc_GH1N_1679_MONOMER, MetaCyc_GH1N_2540_MONOMER, EUBELI_RS00250, MetaCyc_GH1N_49_MONOMER, EUBELI_RS07805, MetaCyc_GH1N_1622_MONOMER, EUBELI_RS09610, MetaCyc_GH1N_1996_MONOMER, EUBELI_RS12795, EUBELI_RS05760, MetaCyc_GH1N_1189_MONOMER, pckA, MetaCyc_GH1N_1169_MONOMER, ilvB, ilvN, MetaCyc_GH1N_1190_MONOMER, pflB, nifJ, MetaCyc_GH1N_1907_MONOMER